KBase model GCF_000027325.1: Transport
Organism: Mycoplasmoides genitalium G37
28 reactions and 2 genes.
The model file names no subsystems; reactions are grouped by the subsystem or pathway that their identifiers have in BiGG, VMH, KEGG or MetaCyc, so a group may be only a fragment of its pathway.

1. oligopeptide-transporting ATPase (rxn05542_c0), EC 3.6.3.23, 3.A.1.5.-
   H2O [cytosol] + ATP [cytosol] + L-alanylglycine [extracellular space] → ADP [cytosol] + Phosphate [cytosol] + H+ [cytosol] + L-alanylglycine [cytosol]
   Genes: MG_RS00440

2. Dipeptide transport via ABC system (ala-thr) (rxn05545_c0), EC 3.A.1.5.-
   H2O [cytosol] + ATP [cytosol] + ala-L-Thr-L [extracellular space] → ADP [cytosol] + Phosphate [cytosol] + H+ [cytosol] + ala-L-Thr-L [cytosol]
   Genes: MG_RS00440

3. Dipeptide transport via ABC system (ala-glu) (rxn05541_c0), EC 3.A.1.5.-
   H2O [cytosol] + ATP [cytosol] + ala-L-glu-L [extracellular space] → ADP [cytosol] + Phosphate [cytosol] + H+ [cytosol] + ala-L-glu-L [cytosol]
   Genes: MG_RS00440

4. salicin transport via PEP:Pyr PTS (rxn05647_c0)
   Phosphoenolpyruvate [cytosol] + Salicin [extracellular space] ⇌ Pyruvate [cytosol] + Salicin-6P [cytosol]
   Genes: MG_RS02555

5. oligopeptide-transporting ATPase (rxn05539_c0), EC 3.6.3.23, 3.A.1.5.-
   H2O [cytosol] + ATP [cytosol] + Cys-Gly [extracellular space] → ADP [cytosol] + Phosphate [cytosol] + H+ [cytosol] + Cys-Gly [cytosol]
   Genes: MG_RS00440

6. oligopeptide-transporting ATPase (rxn05535_c0), EC 3.6.3.23, 3.A.1.5.-
   H2O [cytosol] + ATP [cytosol] + Gly-Met [extracellular space] → ADP [cytosol] + Phosphate [cytosol] + H+ [cytosol] + Gly-Met [cytosol]
   Genes: MG_RS00440

7. oligopeptide-transporting ATPase (rxn05533_c0), EC 3.6.3.23, 3.A.1.5.-
   H2O [cytosol] + ATP [cytosol] + ala-L-asp-L [extracellular space] → ADP [cytosol] + Phosphate [cytosol] + H+ [cytosol] + ala-L-asp-L [cytosol]
   Genes: MG_RS00440

8. Gly-Phe ABC transporters (rxn12850_c0), EC 3.A.1.5.-
   H2O [cytosol] + ATP [cytosol] + Gly-Phe [extracellular space] → ADP [cytosol] + Phosphate [cytosol] + H+ [cytosol] + Gly-Phe [cytosol]
   Genes: MG_RS00440

9. Gly-Cys ABC transporters (rxn12848_c0), EC 3.A.1.5.-
   H2O [cytosol] + ATP [cytosol] + Gly-Cys [extracellular space] → ADP [cytosol] + Phosphate [cytosol] + H+ [cytosol] + Gly-Cys [cytosol]
   Genes: MG_RS00440

10. oligopeptide-transporting ATPase (rxn05547_c0), EC 3.6.3.23, 3.A.1.5.-
   H2O [cytosol] + ATP [cytosol] + Gly-Gln [extracellular space] → ADP [cytosol] + Phosphate [cytosol] + H+ [cytosol] + Gly-Gln [cytosol]
   Genes: MG_RS00440

11. Mg2+-importing ATPase (rxn10571_c0), EC 3.6.3.2, 7.2.2.m
   H2O [cytosol] + ATP [cytosol] + Mg [extracellular space] → ADP [cytosol] + Phosphate [cytosol] + H+ [cytosol] + Mg [cytosol]

12. Gly-Try ABC transporters (rxn12851_c0), EC 3.A.1.5.-
   H2O [cytosol] + ATP [cytosol] + Gly-Tyr [extracellular space] → ADP [cytosol] + Phosphate [cytosol] + H+ [cytosol] + Gly-Tyr [cytosol]
   Genes: MG_RS00440

13. oligopeptide-transporting ATPase (rxn05544_c0), EC 3.6.3.23, 3.A.1.5.-
   H2O [cytosol] + ATP [cytosol] + Ala-Leu [extracellular space] → ADP [cytosol] + Phosphate [cytosol] + H+ [cytosol] + Ala-Leu [cytosol]
   Genes: MG_RS00440

14. oligopeptide-transporting ATPase (rxn05537_c0), EC 3.6.3.23
   H2O [cytosol] + ATP [cytosol] + gly-asp-L [extracellular space] → ADP [cytosol] + Phosphate [cytosol] + H+ [cytosol] + gly-asp-L [cytosol]
   Genes: MG_RS00440

15. Dipeptide transport via ABC system (gly-pro-L) (rxn05538_c0), EC 3.A.1.5.-
   H2O [cytosol] + ATP [cytosol] + gly-pro-L [extracellular space] → ADP [cytosol] + Phosphate [cytosol] + H+ [cytosol] + gly-pro-L [cytosol]
   Genes: MG_RS00440

16. Gly-Leu ABC transporters (rxn12849_c0), EC 3.A.1.5.-
   H2O [cytosol] + ATP [cytosol] + Gly-Leu [extracellular space] → ADP [cytosol] + Phosphate [cytosol] + H+ [cytosol] + Gly-Leu [cytosol]
   Genes: MG_RS00440

17. O2 transport via diffusion (rxn05468_c0)
   O2 [extracellular space] ⇌ O2 [cytosol]

18. Dipeptide transport via ABC system (gly-glu) (rxn05534_c0)
   H2O [cytosol] + ATP [cytosol] + gly-glu-L [extracellular space] → ADP [cytosol] + Phosphate [cytosol] + H+ [cytosol] + gly-glu-L [cytosol]
   Genes: MG_RS00440

19. oligopeptide-transporting ATPase (rxn05540_c0), EC 3.6.3.23, 3.A.1.5.-
   H2O [cytosol] + ATP [cytosol] + Ala-Gln [extracellular space] → ADP [cytosol] + Phosphate [cytosol] + H+ [cytosol] + Ala-Gln [cytosol]
   Genes: MG_RS00440

20. Dipeptide transport via ABC system (met-ala) (rxn05536_c0), EC 3.A.1.5.-
   H2O [cytosol] + ATP [cytosol] + met-L-ala-L [extracellular space] → ADP [cytosol] + Phosphate [cytosol] + H+ [cytosol] + met-L-ala-L [cytosol]
   Genes: MG_RS00440

21. Dipeptide transport via ABC system (gly-asn) (rxn05546_c0), EC 3.A.1.5.-
   H2O [cytosol] + ATP [cytosol] + gly-asn-L [extracellular space] → ADP [cytosol] + Phosphate [cytosol] + H+ [cytosol] + gly-asn-L [cytosol]
   Genes: MG_RS00440

22. oligopeptide-transporting ATPase (rxn05543_c0), EC 3.6.3.23, 3.A.1.5.-
   H2O [cytosol] + ATP [cytosol] + Ala-His [extracellular space] → ADP [cytosol] + Phosphate [cytosol] + H+ [cytosol] + Ala-His [cytosol]
   Genes: MG_RS00440

23. CO2 transporter via diffusion (rxn05467_c0)
   CO2 [extracellular space] ⇌ CO2 [cytosol]

24. chlorideion transport out via diffusion (rxn10473_c0)
   Cl- [extracellular space] → Cl- [cytosol]

25. sulfate transport in via proton symport (rxn05651_c0), EC 2.A.53.-.-
   Sulfate [extracellular space] + H+ [extracellular space] → Sulfate [cytosol] + H+ [cytosol]

26. cobalt transport in/out via permease (no H+) (rxn10474_c0)
   Co2+ [extracellular space] → Co2+ [cytosol]

27. ZN2t4 (rxn05315_c0)
   Zn2+ [extracellular space] + H+ [cytosol] + K+ [cytosol] → Zn2+ [cytosol] + H+ [extracellular space] + K+ [extracellular space]

28. ammonium transport out via K+ antiport (rxn10868_c0)
   NH3 [extracellular space] + K+ [cytosol] → NH3 [cytosol] + K+ [extracellular space]

Genes: MG_RS00440, MG_RS02555